A KEGG organism pathway
Organism: Peptostreptococcus anaerobius (Prokaryotes > Bacteria > Clostridia > Peptostreptococcus)
The steps and any description are KEGG's general ones. This genome's genes are matched to them by orthology.
Only part of this genome's gene assignments is listed here.

Reactions:
  ADP => dADP. dADP + Thioredoxin disulfide + H2O <=> Thioredoxin + ADP (R02017, EC 1.17.4.1). Catalysed by ribonucleoside-diphosphate reductase alpha chain: nrdE (M1L67_02690).
  GDP => dGDP. dGDP + Thioredoxin disulfide + H2O <=> GDP + Thioredoxin (R02019, EC 1.17.4.1). Catalysed by ribonucleoside-diphosphate reductase alpha chain: nrdE.
  CDP => dCDP. dCDP + Thioredoxin disulfide + H2O <=> Thioredoxin + CDP (R02024, EC 1.17.4.1). Catalysed by ribonucleoside-diphosphate reductase alpha chain: nrdE.
  UDP <=> dUDP. dUDP + Thioredoxin disulfide + H2O <=> Thioredoxin + UDP (R02018, EC 1.17.4.1). Catalysed by ribonucleoside-diphosphate reductase alpha chain: nrdE.
  Adenosine => Inosine. Adenosine + H2O <=> Inosine + Ammonia (R01560, EC 3.5.4.4). Catalysed by adenosine deaminase: add (M1L67_04685).
  N6-(1,2-Dicarboxyethyl)-AMP => AMP. N6-(1,2-Dicarboxyethyl)-AMP <=> Fumarate + AMP (R01083, EC 4.3.2.2). Catalysed by adenylosuccinate lyase: purB (M1L67_01665).
  Xanthosine 5'-phosphate => GMP. ATP + Xanthosine 5'-phosphate + Ammonia <=> AMP + Diphosphate + GMP (R01230, EC 6.3.5.2). Catalysed by GMP synthase (glutamine-hydrolysing): guaA (M1L67_01525).
  Xanthosine 5'-phosphate => GMP. ATP + Xanthosine 5'-phosphate + L-Glutamine + H2O <=> AMP + Diphosphate + GMP + L-Glutamate (R01231, EC 6.3.5.2). Catalysed by GMP synthase (glutamine-hydrolysing): guaA.
  UMP <=> UDP. ATP + UMP <=> ADP + UDP (R00158, EC 2.7.4.22). Catalysed by uridylate kinase: pyrH (M1L67_04155).
  Adenine <=> AMP. AMP + Diphosphate <=> Adenine + 5-Phospho-alpha-D-ribose 1-diphosphate (R00190, EC 2.4.2.7). Catalysed by adenine phosphoribosyltransferase: M1L67_05570.
  Hypoxanthine => IMP. IMP + Diphosphate <=> Hypoxanthine + 5-Phospho-alpha-D-ribose 1-diphosphate (R01132, EC 2.4.2.8). Catalysed by hypoxanthine phosphoribosyltransferase: hpt (M1L67_02390), hpt (M1L67_05450).
  Guanine => GMP. GMP + Diphosphate <=> Guanine + 5-Phospho-alpha-D-ribose 1-diphosphate (R01229, EC 2.4.2.8). Catalysed by hypoxanthine phosphoribosyltransferase: hpt.
  Uracil => UMP. UMP + Diphosphate <=> Uracil + 5-Phospho-alpha-D-ribose 1-diphosphate (R00966, EC 2.4.2.9). Catalysed by uracil phosphoribosyltransferase: upp (M1L67_01520); pyrimidine operon attenuation protein / uracil phosphoribosyltransferase: pyrR (M1L67_02940).
  CMP <=> CDP. ATP + CMP <=> ADP + CDP (R00512, EC 2.7.4.25). Catalysed by CMP/dCMP kinase: cmk (M1L67_04320).
  dCMP <=> dCDP. ATP + dCMP <=> ADP + dCDP (R01665, EC 2.7.4.25). Catalysed by CMP/dCMP kinase: cmk.
  dCTP => dUTP. dCTP + H2O <=> dUTP + Ammonia (R02325, EC 3.5.4.13). Catalysed by dCTP deaminase: dcd (M1L67_08165).
  Xanthine => Xanthosine 5'-phosphate. Xanthosine 5'-phosphate + Diphosphate <=> Xanthine + 5-Phospho-alpha-D-ribose 1-diphosphate (R02142, EC 2.4.2.8). Catalysed by hypoxanthine phosphoribosyltransferase: hpt.
  ATP => dATP. ATP + Formate <=> dATP + CO2 + H2O (R11634, EC 1.1.98.6). Catalysed by ribonucleoside-triphosphate reductase (formate): nrdD (M1L67_04550).
  GTP => dGTP. GTP + Formate <=> dGTP + CO2 + H2O (R11633, EC 1.1.98.6). Catalysed by ribonucleoside-triphosphate reductase (formate): nrdD.
  UTP => dUTP. UTP + Formate <=> dUTP + CO2 + H2O (R11635, EC 1.1.98.6). Catalysed by ribonucleoside-triphosphate reductase (formate): nrdD.
  CTP => dCTP. CTP + Formate <=> dCTP + CO2 + H2O (R11636, EC 1.1.98.6). Catalysed by ribonucleoside-triphosphate reductase (formate): nrdD.
  Deoxyadenosine => Deoxyinosine. Deoxyadenosine + H2O <=> Deoxyinosine + Ammonia (R02556, EC 3.5.4.4). Catalysed by adenosine deaminase: add.

The pathway described above: Nucleotide metabolism - Peptostreptococcus anaerobius
KEGG pathway panb01232
Class: Pathway map
